One subsystem of 28137.14 (emmamglass/PATHGENN), a genome-scale metabolic model of Prevotella veroralis: 4 reactions and 2 genes.
The model file names no subsystems; reactions are grouped by the subsystem or pathway that their identifiers have in BiGG, VMH, KEGG or MetaCyc, so a group may be only a fragment of its pathway.
Identifiers like fnu:FN1424 are KEGG genes, often of other species, which seem to stand in for this genome's matching genes.

1. Butanoyl-CoA:oxygen 2-oxidoreductase, EC 1.3.3.6, 1.3.8.1, 1.3.99.-
   FAD + Butyryl-CoA <-> Crotonyl-CoA + FADH2  (cytosol)
   Genes: fnu:FN1424 or lbi:LEPBI_I1259

2. Lauroyl-CoA:(acceptor) 2,3-oxidoreductase, EC 1.3.3.6, 1.3.99.-, 1.3.99.13
   (2E)-Dodecenoyl-CoA + FADH2 -> Lauroyl-CoA + FAD  (cytosol)
   Genes: lbi:LEPBI_I1259

3. Octanoyl-CoA:oxygen 2-oxidoreductase, EC 1.3.3.6, 1.3.99.-, 1.3.99.13
   (2E)-Octenoyl-CoA + FADH2 -> Octanoyl-CoA + FAD  (cytosol)
   Genes: lbi:LEPBI_I1259

4. Decanoyl-CoA:(acceptor) 2,3-oxidoreductase, EC 1.3.3.6, 1.3.99.-, 1.3.99.13
   (2E)-Decenoyl-CoA + FADH2 -> Decanoyl-CoA + FAD  (cytosol)
   Genes: lbi:LEPBI_I1259

Genes: fnu:FN1424, lbi:LEPBI_I1259

Subsystem: Fatty Acid Degradation